# Lysine biosynthesis - Spirosoma sp. SC4-14
KEGG pathway spio00300
Organism: Spirosoma sp. SC4-14 (Prokaryotes > Bacteria > Bacteroidota > Spirosoma)
Derived from the reference map by orthology, which does not show that the pathway is active here.
Only part of this genome's gene assignments is listed here.
Class: Metabolism > Amino acid metabolism

Lysine biosynthesis, DAP aminotransferase pathway, aspartate => lysine (module M00527, complete in this genome)
Step 1: L-Aspartate => 4-Phospho-L-aspartate. ATP + L-Aspartate <=> ADP + 4-Phospho-L-aspartate (R00480, EC 2.7.2.4). Catalysed by bifunctional aspartokinase / homoserine dehydrogenase 1: thrA (WBJ53_27815).
Step 2: 4-Phospho-L-aspartate => L-Aspartate 4-semialdehyde. Reaction R02291.
Step 3: L-Aspartate 4-semialdehyde => (2S,4S)-4-Hydroxy-2,3,4,5-tetrahydrodipicolinate. Reaction R10147.
Step 4: (2S,4S)-4-Hydroxy-2,3,4,5-tetrahydrodipicolinate => 2,3,4,5-Tetrahydrodipicolinate. 2,3,4,5-Tetrahydrodipicolinate + NAD+ + H2O <=> (2S,4S)-4-Hydroxy-2,3,4,5-tetrahydrodipicolinate + NADH + H+ (R04198, EC 1.17.1.8). Catalysed by 4-hydroxy-tetrahydrodipicolinate reductase: dapB (WBJ53_07885). Alternatively: 2,3,4,5-Tetrahydrodipicolinate + NADP+ + H2O <=> (2S,4S)-4-Hydroxy-2,3,4,5-tetrahydrodipicolinate + NADPH + H+ (R04199, EC 1.17.1.8). Catalysed by 4-hydroxy-tetrahydrodipicolinate reductase: dapB.
Step 5: 2,3,4,5-Tetrahydrodipicolinate <=> LL-2,6-Diaminoheptanedioate. Reaction R07613.
Step 6: LL-2,6-Diaminoheptanedioate <=> meso-2,6-Diaminoheptanedioate (R02735, EC 5.1.1.7). Catalysed by diaminopimelate epimerase: dapF (WBJ53_14065).
Step 7: meso-2,6-Diaminoheptanedioate => L-Lysine. Reaction R00451.

Further reactions
* meso-2,6-Diaminoheptanedioate => UDP-N-acetylmuramoyl-L-alanyl-gamma-D-glutamyl-meso-2,6-diaminopimelate. ATP + UDP-N-acetylmuramoyl-L-alanyl-D-glutamate + meso-2,6-Diaminoheptanedioate <=> ADP + Orthophosphate + UDP-N-acetylmuramoyl-L-alanyl-gamma-D-glutamyl-meso-2,6-diaminopimelate (R02788, EC 6.3.2.13). Catalysed by UDP-N-acetylmuramoyl-L-alanyl-D-glutamate--2,6-diaminopimelate ligase: WBJ53_28750.
* UDP-N-acetylmuramoyl-L-alanyl-gamma-D-glutamyl-meso-2,6-diaminopimelate => UDP-N-acetylmuramoyl-L-alanyl-D-glutamyl-6-carboxy-L-lysyl-D-alanyl-D-alanine. ATP + UDP-N-acetylmuramoyl-L-alanyl-gamma-D-glutamyl-meso-2,6-diaminopimelate + D-Alanyl-D-alanine <=> ADP + Orthophosphate + UDP-N-acetylmuramoyl-L-alanyl-D-glutamyl-6-carboxy-L-lysyl-D-alanyl-D-alanine (R04617, EC 6.3.2.10). Catalysed by UDP-N-acetylmuramoyl-tripeptide--D-alanyl-D-alanine ligase: murF (WBJ53_24935).
* L-Homoserine <=> L-Aspartate 4-semialdehyde. L-Homoserine + NAD+ <=> L-Aspartate 4-semialdehyde + NADH + H+ (R01773, EC 1.1.1.3). Catalysed by bifunctional aspartokinase / homoserine dehydrogenase 1: thrA.
* L-Homoserine <=> L-Aspartate 4-semialdehyde. L-Homoserine + NADP+ <=> L-Aspartate 4-semialdehyde + NADPH + H+ (R01775, EC 1.1.1.3). Catalysed by bifunctional aspartokinase / homoserine dehydrogenase 1: thrA.

Modules complete in this genome
* Lysine biosynthesis, DAP aminotransferase pathway, aspartate => lysine (M00527)
